AGORA2 Salmonella enterica subsp enterica serovar Paratyphi A str GZ9A00052: Pyrimidine synthesis
Organism: Salmonella enterica subsp enterica serovar Paratyphi A str GZ9A00052
23 reactions and 17 genes.

1. Carbamoyl-Phosphate Synthase (Glutamine-Hydrolysing) (CBPS), EC 6.3.5.5
   2 ATP + L-glutamine + H2O + Bicarbonate → 2 ADP + Carbamoyl phosphate + L-glutamate + 2 H+ + phosphate  (cytosol)
   Genes: 1072569.3.11_4.peg or 1072569.3.12_1.peg

2. aspartate carbamoyltransferase (ASPCT), EC 2.1.3.2
   L-aspartate + Carbamoyl phosphate → N-Carbamoyl-L-aspartate + H+ + phosphate  (cytosol)
   Genes: 1072569.3.4482_5.peg

3. Dihydroorotase (DHORTS), EC 3.5.2.3
   (S)-dihydroorotate + H2O ⇌ N-Carbamoyl-L-aspartate + H+  (cytosol)
   Genes: 1072569.3.1727_6.peg

4. CTP Synthase (Glutamine) (CTPS2), EC 6.3.4.2
   ATP + L-glutamine + H2O + UTP → ADP + CTP + L-glutamate + 2 H+ + phosphate  (cytosol)
   Genes: 1072569.3.2927_19.peg

5. dihydoorotic acid dehydrogenase (quinone8) (DHORD2), EC 1.3.5.2
   (S)-dihydroorotate + Ubiquinone-8 → Orotate + Ubiquinol-8  (cytosol)
   Genes: 1072569.3.1842_12.peg

6. Orotidine-5-phosphate pyrophosphate phosphoribosyltransferase (OROTPT), EC 2.4.2.10
   Orotate + 5-Phospho-alpha-D-ribose 1-diphosphate → Orotidine 5-phosphate + Diphosphate  (cytosol)
   Genes: 1072569.3.3748_13.peg

7. Orotidine-5-Phosphate Decarboxylase (OMPDC), EC 4.1.1.23
   H+ + Orotidine 5-phosphate → CO2 + UMP  (cytosol)
   Genes: 1072569.3.1173_14.peg

8. dihydroorotic acid (menaquinone-8) (DHORD5), EC 1.3.5.2
   (S)-dihydroorotate + Menaquinone 8 → Menaquinol 8 + Orotate  (cytosol)
   Genes: 1072569.3.1842_12.peg

9. Uridine Kinase (ATP:Uridine) (URIK1), EC 2.7.1.213, 2.7.1.48
   ATP + Uridine → ADP + H+ + UMP  (cytosol)
   Genes: GZSPA_RS10130

10. cytidine kinase (dCTP:Cytidine) (URIK10), EC 2.7.1.48
   Cytidine + dCTP → CMP + dCDP + H+  (cytosol)
   Genes: GZSPA_RS10130

11. cytidine kinase (dUTP:Cytidine) (URIK11), EC 2.7.1.48
   Cytidine + dUTP → CMP + dUDP + H+  (cytosol)
   Genes: GZSPA_RS10130

12. cytidine kinase (dATP:Cytidine) (URIK12), EC 2.7.1.48
   Cytidine + dATP → CMP + dADP + H+  (cytosol)
   Genes: GZSPA_RS10130

13. cytidine kinase (dGTP:Cytidine) (URIK13), EC 2.7.1.48
   Cytidine + dGTP → CMP + dGDP + H+  (cytosol)
   Genes: GZSPA_RS10130

14. cytidine kinase (dTTP:Cytidine) (URIK14), EC 2.7.1.48
   Cytidine + dTTP → CMP + dTDP + H+  (cytosol)
   Genes: GZSPA_RS10130

15. uridine kinase (GTP:Uridine) (URIK2), EC 2.7.1.48
   GTP + Uridine → GDP + H+ + UMP  (cytosol)
   Genes: GZSPA_RS10130

16. uridine kinase (ITP:Uridine) (URIK3), EC 2.7.1.48
   ITP(3-) + Uridine → H+ + IDP(3-) + UMP  (cytosol)
   Genes: GZSPA_RS10130

17. uridine kinase (UTP:Uridine) (URIK4), EC 2.7.1.48
   Uridine + UTP → H+ + UDP + UMP  (cytosol)
   Genes: GZSPA_RS10130

18. uridine kinase (dCTP:Uridine) (URIK5), EC 2.7.1.48
   dCTP + Uridine → dCDP + H+ + UMP  (cytosol)
   Genes: GZSPA_RS10130

19. uridine kinase (dUTP:Uridine) (URIK6), EC 2.7.1.48
   dUTP + Uridine → dUDP + H+ + UMP  (cytosol)
   Genes: GZSPA_RS10130

20. uridine kinase (dATP:Uridine) (URIK7), EC 2.7.1.48
   dATP + Uridine → dADP + H+ + UMP  (cytosol)
   Genes: GZSPA_RS10130

21. uridine kinase (dGTP:Uridine) (URIK8), EC 2.7.1.48
   dGTP + Uridine → dGDP + H+ + UMP  (cytosol)
   Genes: GZSPA_RS10130

22. uridine kinase (dTTP:Uridine) (URIK9), EC 2.7.1.48
   dTTP + Uridine → dTDP + H+ + UMP  (cytosol)
   Genes: GZSPA_RS10130

23. yUMP synthetase (YUMPS), EC 4.2.1.70
   alpha-D-Ribose 5-phosphate + uracil ⇌ H2O + Pseudouridine 5-phosphate  (cytosol)
   Genes: (GZSPA_RS21070 and GZSPA_RS08995) or (GZSPA_RS13965 and GZSPA_RS18125 and GZSPA_RS14205 and GZSPA_RS11915 and GZSPA_RS09600 and GZSPA_RS07160)